One subsystem of AGORA2 Helicobacter pylori GAM239Bi, a genome-scale metabolic model of Helicobacter pylori GAM239Bi, version 2.01: 19 reactions and 15 genes.
Reactions are grouped by the subsystem they have in other AGORA2 strains.

reaction | equation | compartment | EC | gene rule | PMID
arabinose isomerase | D-Arabinose <=> D-ribulose | cytoplasm | 5.3.1.3 | - | -
D-ribulokinase (reversible) | ATP + D-ribulose <=> ADP + H+ + D-ribulose 5-phosphate(2-) | cytoplasm | 2.7.1.16, 2.7.1.47 | HMPREF1406_RS06880 | -
Ribulose 5-Phosphate 3-Epimerase | D-ribulose 5-phosphate(2-) <=> D-xylulose 5-phosphate(2-) | cytoplasm | 5.1.3.1 | WP_001943525.1 or HMPREF1406_RS07880 | -
D-xylulose-5-phosphate:thiamin diphosphate glycolaldehydetransferase | H+ + Thiamine diphosphate + D-xylulose 5-phosphate(2-) <=> alpha,beta-Dihydroxyethyl-ThDP + Glyceraldehyde 3-phosphate | cytoplasm | - | WP_025454242.1 | -
Transaldolase | Glyceraldehyde 3-phosphate + Sedoheptulose 7-phosphate <=> D-Erythrose 4-phosphate + D-Fructose 6-phosphate | cytoplasm | 2.2.1.2 | 1159034.3.602_41.peg | -
Sedoheptulose 1,7-bisphosphate D-glyceraldehyde-3-phosphate-lyase | Sedoheptulose 1,7-bisphosphate <=> Dihydroxyacetone phosphate + D-Erythrose 4-phosphate | cytoplasm | 4.1.2.13 | HMPREF1406_RS06545 | -
Transketolase | D-Erythrose 4-phosphate + D-xylulose 5-phosphate(2-) <=> D-Fructose 6-phosphate + Glyceraldehyde 3-phosphate | cytoplasm | 2.2.1.1 | 1159034.3.1261_42.peg | -
Transketolase | alpha-D-Ribose 5-phosphate + D-xylulose 5-phosphate(2-) <=> Glyceraldehyde 3-phosphate + Sedoheptulose 7-phosphate | cytoplasm | 2.2.1.1 | 1159034.3.1261_42.peg | -
beta-D-Glucose-6-phosphateNADP+ 1-oxoreductase | beta-D-glucose 6-phosphate + NADP+ <=> 6-phospho-D-glucono-1,5-lactone + H+ + NADPH | cytoplasm | 1.1.1.49 | 1159034.3.1159_46.peg | -
6-Phosphogluconolactonase | 6-phospho-D-glucono-1,5-lactone + H2O => 6-Phospho-D-gluconate + H+ | cytoplasm | 3.1.1.31 | 1159034.3.1160_31.peg | -
6-phosphogluconate dehydratase | 6-Phospho-D-gluconate => 2-Dehydro-3-deoxy-D-gluconate 6-phosphate + H2O | cytoplasm | 4.2.1.12 | 1159034.3.1158_2.peg | -
2-dehydro-3-deoxy-phosphogluconate aldolase | 2-Dehydro-3-deoxy-D-gluconate 6-phosphate => Glyceraldehyde 3-phosphate + Pyruvate | cytoplasm | 4.1.2.14 | - | -
glucose 6-phosphate dehydrogenase | D-Glucose 6-phosphate + NADP+ => 6-phospho-D-glucono-1,5-lactone + H+ + NADPH | cytoplasm | - | 1159034.3.1159_46.peg | -
Glucose dehydrogenase (ubiquinone-8 as acceptor), periplasmatic | D-glucose [periplasm] + H2O [periplasm] + Ubiquinone-8 [cytoplasm] => D-gluconate [periplasm] + H+ [periplasm] + Ubiquinol-8 [cytoplasm] | several | - | - | -
gluconokinase | ATP + D-gluconate => 6-Phospho-D-gluconate + ADP + H+ | cytoplasm | 2.7.1.12 | - | -
ATP:Sedoheptulose 1-Phosphotransferase | Sedoheptulose + ATP <=> Sedoheptulose 1-phosphate + ADP + H+ | cytoplasm | 2.7.1.3 | WP_001943705.1 | -
Phosphopentomutase | alpha-D-Ribose 1-phosphate <=> alpha-D-Ribose 5-phosphate | cytoplasm | 5.4.2.-, 5.4.2.2, 5.4.2.7 | WP_001942723.1 or HMPREF1406_RS03095 | -
Phosphoribosylpyrophosphate Synthetase | ATP + alpha-D-Ribose 5-phosphate <=> AMP + H+ + 5-Phospho-alpha-D-ribose 1-diphosphate | cytoplasm | 2.7.6.1 | WP_025450254.1 or HMPREF1406_RS09450 | -
2-Deoxy-D-Ribose 1-Phosphate 1, 5-Phosphomutase Ec:5.4.2.7 | 2-Deoxy-D-ribose 1-phosphate <=> 2-deoxy-D-ribose 5-phosphate(2-) | cytoplasm | 5.4.2.7 | WP_001942723.1 or HMPREF1406_RS03095 | -

Subsystem: Pentose phosphate pathway